# Cardiolipin Biosynthesis CL(18:0/18:4(6Z,9Z,12Z,15Z)/22:5(4Z,7Z,10Z,13Z,16Z)/20:4(5Z,8Z,11Z,14Z)) (SMP0650855)

Organism: Rattus norvegicus
Category: Metabolite Pathway / Metabolic

## Description
Cardiolipin (CL) is an important component of the inner mitochondrial membrane where it constitutes about 20% of the total lipid composition. It is essential for the optimal function of numerous enzymes that are involved in mitochondrial energy metabolism (Wikipedia). Cardiolipin biosynthesis occurs mainly in the mitochondria, but there also exists an alternative synthesis route for CDP-diacylglycerol that takes place in the endoplasmic reticulum. This second route may supplement this pathway. All membrane-localized enzymes are coloured dark green in the image. First, dihydroxyacetone phosphate (or glycerone phosphate) from glycolysis is used by the cytosolic enzyme glycerol-3-phosphate dehydrogenase [NAD(+)] to synthesize sn-glycerol 3-phosphate. Second, the mitochondrial outer membrane enzyme glycerol-3-phosphate acyltransferase esterifies an acyl-group to the sn-1 position of sn-glycerol 3-phosphate to form 1-acyl-sn-glycerol 3-phosphate (lysophosphatidic acid or LPA). Third, the enzyme 1-acyl-sn-glycerol-3-phosphate acyltransferase converts LPA into phosphatidic acid (PA or 1,2-diacyl-sn-glycerol 3-phosphate) by esterifying an acyl-group to the sn-2 position of the glycerol backbone. PA is then transferred to the inner mitochondrial membrane to continue cardiolipin synthesis. Fourth, magnesium-dependent phosphatidate cytidylyltransferase catalyzes the conversion of PA into CDP-diacylglycerol. Fifth, CDP-diacylglycerol--glycerol-3-phosphate 3-phosphatidyltransferase synthesizes phosphatidylglycerophosphate (PGP). Sixth, phosphatidylglycerophosphatase and protein-tyrosine phosphatase dephosphorylates PGP to form phosphatidylglycerol (PG). Last, cardiolipin synthase catalyzes the synthesis of cardiolipin by transferring a phosphatidyl group from a second CDP-diacylglycerol to PG. It requires a divalent metal cation cofactor.

## References
PMID 15057822, PMID 22673903, PMID 15489334, PMID 15632090